One subsystem of AGORA2 Klebsiella pneumoniae UHKPC40, a genome-scale metabolic model of Klebsiella pneumoniae UHKPC40, version 2.01: 37 reactions and 53 genes.
Reactions are grouped by the subsystem they have in other AGORA2 strains.

1. acyl-CoA dehydrogenase (Isobutiryl-CoA), EC 1.3.8.1
   2 isobutyryl-CoA(4-) + O2 -> 2 2-Methylprop-2-enoyl-CoA + 2 H2O  (cytoplasm)
   Genes: HK46_RS20540 or HK46_RS09520

2. L-2-aminohexanedioate:L-cysteine:L-valine ligase (AMP-forming, valine-inverting)
   L-2-aminoadipate(1-) + 3 ATP + L-cysteine + H2O + L-valine <-> 3 AMP + delta(L-2-Aminoadipyl)-L-cysteinyl-D-valine + 3 H+ + 3 Diphosphate  (cytoplasm)
   Genes: WP_002916600.1

3. (2S)-alpha-Leucine 2,3-aminomutase
   L-leucine <-> (3R)-beta-Leucine  (cytoplasm)
   Genes: HK46_RS25140 or WP_002893882.1

4. dihydroxy-acid dehydratase (2,3-dihydroxy-3-methylbutanoate), EC 4.2.1.9
   (R)-2,3-Dihydroxy-3-methylbutanoate -> 3-methyl-2-oxobutanoate + H2O  (cytoplasm)
   Genes: 1284787.3.2908.peg

5. 3-methyl-2-oxobutanoate synthase, EC 2.3.3.13, 4.1.3.12
   3-Carboxy-3-hydroxy-4-methylpentanoate + CoA + H+ <-> 3-methyl-2-oxobutanoate + Acetyl-CoA + H2O  (cytoplasm)
   Genes: 1284787.3.4684.peg or 1284787.3.5048.peg

6. Valine Transaminase, EC 2.6.1.42, 2.6.1.6
   2-Oxoglutarate + L-valine <-> 3-methyl-2-oxobutanoate + L-glutamate  (cytoplasm)
   Genes: 1284787.3.2907_18.peg

7. Valine-pyruvate aminotransferase, reversible, EC 2.6.1.66
   Pyruvate + L-valine <-> 3-methyl-2-oxobutanoate + L-alanine  (cytoplasm)
   Genes: 1284787.3.4042.peg

8. Isoleucine Transaminase, EC 2.6.1.42
   2-Oxoglutarate + L-isoleucine <-> 3-methyl-2-oxopentanoate + L-glutamate  (cytoplasm)
   Genes: 1284787.3.2907_18.peg

9. 2-oxoisovalerate dehydrogenase (acylating; 3-methyl-2-oxopentanoate), EC 1.2.1.25
   3-methyl-2-oxopentanoate + CoA + NAD+ -> 2-methylbutanoyl-CoA(4-) + CO2 + NADH  (cytoplasm)

10. (S)-2-methylbutanoyl-CoA:oxygen 2,3-oxidoreductase, EC 1.3.8.1
   2 2-methylbutanoyl-CoA(4-) + O2 -> 2 2-methylcrotonoyl-CoA(4-) + 2 H2O  (cytoplasm)
   Genes: HK46_RS20540 or HK46_RS09520

11. Leucine Transaminase, EC 2.6.1.42, 2.6.1.6, 2.6.1.67
   2-Oxoglutarate + L-leucine <-> 4-methyl-2-oxopentanoate + L-glutamate  (cytoplasm)
   Genes: 1284787.3.2907_18.peg

12. 2-oxoisovalerate dehydrogenase (acylating; 4-methyl-2-oxopentaoate), EC 1.2.1.25
   4-methyl-2-oxopentanoate + CoA + NAD+ <-> CO2 + Isovaleryl-CoA + NADH  (cytoplasm)

13. 3-Methylbutanoyl-CoA:(acceptor) 2,3-oxidoreductase, EC 1.3.8.4
   FAD + Isovaleryl-CoA <-> 3-methylbut-2-enoyl-CoA(4-) + FADH2  (cytoplasm)
   Genes: WP_004152018.1 or HK46_RS22260 or WP_004151338.1 or HK46_RS22270

14. 3 hydroxyisobutyrate dehydrogenase, EC 1.1.1.31
   3-hydroxy-2-methylpropanoate + NAD+ -> 2-methyl-3-oxopropanoate + H+ + NADH  (cytoplasm)
   Genes: WP_002903955.1 or WP_071526697.1 or HK46_RS07900 or HK46_RS24835 or HK46_RS04835 or WP_002903955.1

15. methylmalonate-semialdehyde dehydrogenase, EC 1.2.1.27
   2-methyl-3-oxopropanoate + CoA + NAD+ -> CO2 + NADH + Propanoyl-CoA  (cytoplasm)
   Genes: HK46_RS20060

16. (2R,3S)-3-methylmalate:NAD+ oxidoreductase
   D-erythro-3-Methylmalate + NAD+ -> 2-Oxobutanoate + CO2 + NADH  (cytoplasm)
   Genes: 1284787.3.4685.peg

17. (S)-2-Aceto-2-hydroxybutanoate pyruvate-lyase (carboxylating), EC 2.2.1.6
   2-Oxobutanoate + Hydroxy ethyl Thiamin diphosphate <-> (S)-2-Aceto-2-hydroxybutanoate + Thiamine diphosphate  (cytoplasm)
   Genes: 1284787.3.2905_6.peg or 1284787.3.2906_7.peg or 1284787.3.4680_7.peg or 1284787.3.4681_6.peg or 1284787.3.551_6.peg or 1284787.3.552_7.peg

18. (S)-2-Aceto-2-hydroxybutanoate isomerase, EC 1.1.1.86, 5.4.99.3
   (S)-2-Aceto-2-hydroxybutanoate <-> (R)-3-Hydroxy-3-methyl-2-oxopentanoate  (cytoplasm)
   Genes: WP_002883178.1 or HK46_RS12180 or WP_002883178.1 or HK46_RS12180

19. (R)-2,3-Dihydroxy-3-methylpentanoate:NADP+ oxidoreductase, EC 1.1.1.86
   (R)-2,3-Dihydroxy-3-methylpentanoate + NADP+ <-> (R)-3-Hydroxy-3-methyl-2-oxopentanoate + H+ + NADPH  (cytoplasm)
   Genes: HK46_RS12180 or WP_002883178.1 or WP_002883178.1 or HK46_RS12180

20. ketol-acid reductoisomerase (2-Acetolactate), EC 1.1.1.86
   (S)-2-Aceto-2-hydroxybutanoate + H+ + NADPH <-> (R)-2,3-Dihydroxy-3-methylpentanoate + NADP+  (cytoplasm)
   Genes: 1284787.3.2911.peg

21. Dihydroxy-acid dehydratase (2,3-dihydroxy-3-methylpentanoate), EC 4.2.1.9
   (R)-2,3-Dihydroxy-3-methylpentanoate -> 3-methyl-2-oxopentanoate + H2O  (cytoplasm)
   Genes: 1284787.3.2908.peg

22. pyruvatethiamin diphosphate acetaldehydetransferase, EC 2.2.1.6
   H+ + Pyruvate + Thiamine diphosphate -> CO2 + Hydroxy ethyl Thiamin diphosphate  (cytoplasm)
   Genes: HK46_RS24740 or ((HK46_RS23840 or HK46_RS12210 or HK46_RS03410) and (HK46_RS23835 or HK46_RS03415 or HK46_RS12205 or WP_002888536.1)) or HK46_RS04860 or HK46_RS03600 or WP_004151180.1 or WP_002915043.1 or HK46_RS24740

23. 2-Acetolactate pyruvate-lyase (carboxylating), EC 2.2.1.6
   (S)-2-Acetolactate + Thiamine diphosphate <-> Hydroxy ethyl Thiamin diphosphate + Pyruvate  (cytoplasm)
   Genes: 1284787.3.2905_6.peg or 1284787.3.2906_7.peg or 1284787.3.4680_7.peg or 1284787.3.4681_6.peg or 1284787.3.551_6.peg or 1284787.3.552_7.peg

24. acetolactate synthase, EC 2.2.1.6
   H+ + 2 Pyruvate -> (S)-2-Acetolactate + CO2  (cytoplasm)
   Genes: WP_004151180.1 or WP_002915043.1

25. (S)-2-Acetolactate isomerase, EC 5.4.99.3, 1.1.1.86
   (S)-2-Acetolactate <-> 2-Oxo-3-hydroxyisovalerate  (cytoplasm)
   Genes: 1284787.3.2911.peg

26. ketol-acid reductoisomerase (2,3-dihydroxy-3-methylbutanoate), EC 1.1.1.86
   (R)-2,3-Dihydroxy-3-methylbutanoate + NADP+ <-> 2-Oxo-3-hydroxyisovalerate + H+ + NADPH  (cytoplasm)
   Genes: 1284787.3.2911.peg

27. ketol-acid reductoisomerase (2,3-dihydroxy-3-methylbutanoate), EC 1.1.1.86
   (R)-2,3-Dihydroxy-3-methylbutanoate + NADP+ <-> (S)-2-Acetolactate + H+ + NADPH  (cytoplasm)
   Genes: 1284787.3.2911.peg

28. Lipoamide synthase, EC 1.2.4.1
   S-Acetyldihydrolipoamide + Thiamine diphosphate -> Hydroxy ethyl Thiamin diphosphate + lipoamide  (cytoplasm)
   Genes: HK46_RS03600

29. 3-isopropylmalate dehydrogenase (EC 1.1.1.85)
   3-Carboxy-2-hydroxy-4-methylpentanoate + NAD+ <-> 3-Carboxy-4-methyl-2-oxopentanoate + H+ + NADH  (cytoplasm)
   Genes: 1284787.3.4685.peg

30. 2-Oxo-4-methyl-3-carboxypentanoate decarboxylation, EC 1.1.1.85
   3-Carboxy-4-methyl-2-oxopentanoate + H+ -> 4-methyl-2-oxopentanoate + CO2  (cytoplasm)

31. 3-isopropylmalate dehydratase, EC 4.2.1.33
   3-Carboxy-2-hydroxy-4-methylpentanoate <-> 2-Isopropylmaleate + H2O  (cytoplasm)
   Genes: 1284787.3.4686_15.peg or 1284787.3.4687_16.peg

32. 2-isopropylmalate hydratase, EC 4.2.1.33
   2-Isopropylmaleate + H2O <-> 3-Carboxy-3-hydroxy-4-methylpentanoate  (cytoplasm)
   Genes: 1284787.3.4686_15.peg or 1284787.3.4687_16.peg

33. 2-Methylacetyl-CoA thiolase, EC 2.3.1.16
   2-methylacetoacetyl-CoA(4-) + CoA -> Acetyl-CoA + Propanoyl-CoA  (cytoplasm)
   Genes: HK46_RS24830 or HK46_RS04830 or HK46_RS21395 or HK46_RS07905 or WP_004151639.1 or HK46_RS18670

34. (2R,3S)-2-methylmalyl-CoA hydro-lyase (2-methylfumaryl-CoA-forming)
   L-erythro-3-Methylmalyl-CoA <-> H2O + H+ + Mesaconyl-CoA  (cytoplasm)
   Genes: HK46_RS24835 or HK46_RS07900

35. methylmalonate-semialdehyde dehydrogenase (propanol), EC 1.2.1.27
   CoA + NAD+ + Propanal -> H+ + NADH + Propanoyl-CoA  (cytoplasm)
   Genes: HK46_RS18945

36. methylmalonate-semialdehyde dehydrogenase (malonic semialdehyde), EC 1.2.1.27
   CoA + 3-oxopropanoate + NAD+ -> Acetyl-CoA + CO2 + NADH  (cytoplasm)
   Genes: HK46_RS20060

37. 3-oxoacid CoA-transferase (Succinyl-CoA: acetoacetate), EC 2.8.3.5
   Acetoacetate + Succinyl-CoA -> Acetoacetyl-CoA + Succinate  (cytoplasm)
   Genes: HK46_RS04825 or HK46_RS04820

Genes: HK46_RS12180, WP_002883178.1, 1284787.3.4684.peg, 1284787.3.5048.peg, 1284787.3.2905_6.peg, 1284787.3.2906_7.peg, 1284787.3.4680_7.peg, 1284787.3.4681_6.peg, 1284787.3.551_6.peg, 1284787.3.552_7.peg, WP_004151180.1, WP_002915043.1, HK46_RS24740, HK46_RS23840, HK46_RS12210, HK46_RS03410, HK46_RS23835, HK46_RS03415, HK46_RS12205, WP_002888536.1, HK46_RS04860, HK46_RS03600, HK46_RS20540, HK46_RS09520, WP_004152018.1, HK46_RS22260, WP_004151338.1, HK46_RS22270, WP_002916600.1, 1284787.3.2911.peg, HK46_RS25140, WP_002893882.1, 1284787.3.2908.peg, WP_002903955.1, WP_071526697.1, HK46_RS07900, HK46_RS24835, HK46_RS04835, 1284787.3.2907_18.peg, 1284787.3.4685.peg, 1284787.3.4686_15.peg, 1284787.3.4687_16.peg, HK46_RS24830, HK46_RS04830, HK46_RS21395, HK46_RS07905, WP_004151639.1, HK46_RS18670, HK46_RS20060, HK46_RS18945, HK46_RS04825, HK46_RS04820, 1284787.3.4042.peg

Subsystem: Valine, leucine, and isoleucine metabolism